Clostridium sp M62/1 (cgj-tang/MAMBO_MCMC_run): Exchange and demand reactions
Organism: Clostridium sp. M62/1
105 reactions.

Boundary reactions, extracellular, both ways: meso-2,6-Diaminoheptanedioate; acetate; N-acetyl-D-glucosamine; L-alanine; L-argininium(1+); L-asparagine; L-aspartate(1-); Biotin; calcium(2+); L-cysteinylglycine; Chloride; Co2+; Cu2+; L-cysteine; 2-deoxy-D-ribose; Fe2+; Fe3+; Formate; D-Galactose; D-glucose; L-glutamine; L-glutamate(1-); Glycine; Glycerol; Glycerol 3-phosphate; proton; Water; L-histidine; Hypoxanthine; L-isoleucine; potassium; L-leucine; L-lysinium(1+); Maltose; D-Mannose; L-methionine; L-Methionine Sulfoxide; magnesium; Mn2+; Sodium; Nicotinate; NMN; Ornithine; L-phenylalanine; hydrogenphosphate; (R)-Pantothenate; L-proline; Putrescine; Pyridoxal; D-ribose; Riboflavin; L-serine; sulfate; Spermidine; L-threonine; Trehalose; L-tryptophan; L-tyrosine; uracil; L-valine; Xanthine; aldehydo-D-xylose; Zinc.
Boundary reactions, extracellular, leaves the system: acetaldehyde; L-alanyl-L-aspartate; L-alanyl-L-glutamine; L-alanyl-L-glutamate; L-alanylglycine; L-alanyl-L-histidine; L-alanyl-L-leucine; L-alanyl-L-threonine; Arbutin; Arsenobetaine; butyrate; Cadmium; carbon dioxide; chromate; etha; ethanol; Glutarate; Glycyl-L-asparagine; Glycyl-L-aspartate; glycine betaine; Gly-Cys; Glycyl-L-glutamine; Glycyl-L-glutamate; Glycylleucine; Glycyl-L-methionine; Glycylphenylalanine; Glycylproline; Glycyl-L-tyrosine; Hg2+; indole-3-acetate; mannotriose (beta-1,4); D-Methionine; L-methionyl-L-alanine; L-methionine-R-sulfoxide; Ammonium; O2; Diphosphate; Salicin; Succinate; trimethylamine; Urea.
Boundary reactions, cytosol, leaves the system: Produced biomass.